One subsystem of EMBL GEMs Anaerococcus obesiensis ph10, a genome-scale metabolic model of Anaerococcus obesiensis ph10: 67 reactions and 56 genes.
The model file names no subsystems; reactions are grouped by the subsystem or pathway that their identifiers have in BiGG, VMH, KEGG or MetaCyc, so a group may be only a fragment of its pathway.

reaction | equation | compartment | EC | gene rule | PMID
2 Phosphoglycolate transport inout via proton symport | H+ [extracellular space] + 2-Phosphoglycolate [extracellular space] ⇌ 2-Phosphoglycolate [cytosol] + H+ [cytosol] | several | - | - | -
5 Methylthio D ribose transport inout via proton symport | 5-Methylthio-D-ribose [extracellular space] + H+ [extracellular space] ⇌ 5-Methylthio-D-ribose [cytosol] + H+ [cytosol] | several | - | - | -
L arabinitol transport via passive diffusion | L Arabinitol [extracellular space] ⇌ L Arabinitol [cytosol] | several | - | - | -
4 aminobenzoate extracellular to cytosol | 4-Aminobenzoate [extracellular space] ⇌ 4-Aminobenzoate [cytosol] | several | - | - | -
L-alanine transport via ABC system | ATP [cytosol] + H2O [cytosol] + L-Alanine [extracellular space] → ADP [cytosol] + L-Alanine [cytosol] + H+ [cytosol] + Phosphate [cytosol] | several | - | WP_004838209.1 and WP_004838210.1 and WP_004838212.1 and WP_019118117.1 and WP_019118118.1 | -
L aspartate reversible transport via proton symport | L-Aspartate [extracellular space] + H+ [extracellular space] ⇌ L-Aspartate [cytosol] + H+ [cytosol] | several | - | WP_026074047.1 | -
Calcium efflux  via ABC system | ATP [cytosol] + Calcium [cytosol] + H2O [cytosol] → ADP [cytosol] + H+ [cytosol] + Phosphate [cytosol] + Calcium [extracellular space] | several | 3.6.3, 3.6.3.8 | WP_019119021.1 | -
Cadmium transport out via ABC system | ATP [cytosol] + Cadmium [cytosol] + H2O [cytosol] → ADP [cytosol] + H+ [cytosol] + Phosphate [cytosol] + Cadmium [extracellular space] | several | 3.6.3.46 | WP_019117526.1 or WP_019118921.1 | -
COAt | CoA [extracellular space] ⇌ CoA [cytosol] | several | - | - | -
L cystine transport via ABC system | ATP [cytosol] + H2O [cytosol] + L-Cystathionine [extracellular space] → ADP [cytosol] + L-Cystathionine [cytosol] + H+ [cytosol] + Phosphate [cytosol] | several | - | - | -
Cytidine transport in via proton symport | Cytidine [extracellular space] + H+ [extracellular space] → Cytidine [cytosol] + H+ [cytosol] | several | - | - | -
D-alanine transport via proton symport | D-Alanine [extracellular space] + H+ [extracellular space] ⇌ D-Alanine [cytosol] + H+ [cytosol] | several | - | WP_019117519.1 or WP_019117703.1 | -
Dodecanoate transport via proton symport | Dodecanoate (n-C12:0) [periplasm] + H+ [periplasm] → Dodecanoate (n-C12:0) [cytosol] + H+ [cytosol] | several | - | - | -
Dipeptide transport via ABC system  cgly | ATP [cytosol] + H2O [cytosol] + Cys-Gly [extracellular space] → ADP [cytosol] + Cys-Gly [cytosol] + H+ [cytosol] + Phosphate [cytosol] | several | - | WP_019118261.1 and WP_019118263.1 and WP_019118264.1 and WP_019118265.1 | -
D-serine transport via proton symport | H+ [extracellular space] + D-Serine [extracellular space] ⇌ H+ [cytosol] + D-Serine [cytosol] | several | - | WP_019117703.1 | -
Iron (II) transport via ABC system | ATP [cytosol] + H2O [cytosol] + Fe2+ [extracellular space] → ADP [cytosol] + Fe2+ [cytosol] + H+ [cytosol] + Phosphate [cytosol] | several | - | WP_019117686.1 or WP_019117881.1 or WP_019118924.1 | -
Folate transport via proton simport | H+ [extracellular space] + Folate [extracellular space] ⇌ H+ [cytosol] + Folate [cytosol] | several | - | - | -
Formate transport in via proton symport | Formate [extracellular space] + H+ [extracellular space] → Formate [cytosol] + H+ [cytosol] | several | - | WP_019118158.1 | -
Fumarate reversible transport via symport | Fumarate [extracellular space] + H+ [extracellular space] ⇌ Fumarate [cytosol] + H+ [cytosol] | several | - | WP_019118332.1 | -
D-galactonate transport via proton symport, reversible | D-Galactonate [extracellular space] + H+ [extracellular space] ⇌ D-Galactonate [cytosol] + H+ [cytosol] | several | - | - | -
Galactitol transport via PEP:Pyr PTS | Phosphoenolpyruvate [cytosol] + Galactitol [extracellular space] → Galactitol 1-phosphate [cytosol] + Pyruvate [cytosol] | several | - | - | -
D-galacturonate transport via proton symport, reversible | D-Galacturonate [extracellular space] + H+ [extracellular space] ⇌ D-Galacturonate [cytosol] + H+ [cytosol] | several | - | - | -
D-glucosamine transport via PEP:Pyr PTS | Phosphoenolpyruvate [cytosol] + D-Glucosamine [extracellular space] → D-Glucosamine 6-phosphate [cytosol] + Pyruvate [cytosol] | several | - | WP_004838740.1 and WP_004839902.1 and WP_019117729.1 and WP_019118885.1 and WP_019118886.1 | -
D-glucose transport via PEP:Pyr PTS | Phosphoenolpyruvate [cytosol] + D-Glucose [extracellular space] → D-Glucose 6-phosphate [cytosol] + Pyruvate [cytosol] | several | - | WP_004838740.1 and WP_004839902.1 and WP_019117729.1 and WP_019118885.1 and WP_019118886.1 | -
D-glucuronate transport via proton symport, reversible | D-Glucuronate [extracellular space] + H+ [extracellular space] ⇌ D-Glucuronate [cytosol] + H+ [cytosol] | several | - | WP_019118958.1 | -
L-glutamate transport via ABC system | ATP [cytosol] + H2O [cytosol] + L-Glutamate [extracellular space] → ADP [cytosol] + L-Glutamate [cytosol] + H+ [cytosol] + Phosphate [cytosol] | several | 3.6.3.21 | WP_019118511.1 and WP_019118512.1 | -
L glutamate transport via proton symport  reversible | L-Glutamate [extracellular space] + H+ [extracellular space] ⇌ L-Glutamate [cytosol] + H+ [cytosol] | several | - | WP_019118332.1 or WP_026074047.1 | -
Na+/glutamate symport | L-Glutamate [extracellular space] + Sodium [extracellular space] → L-Glutamate [cytosol] + Sodium [cytosol] | several | - | WP_026074047.1 | -
Glycerol transport via uniport (facilitated diffusion) | Glycerol [extracellular space] → Glycerol [cytosol] | several | - | WP_019118256.1 | -
Hexadecanoate transport via proton symport | H+ [periplasm] + Hexadecanoate (n-C16:0) [periplasm] → H+ [cytosol] + Hexadecanoate (n-C16:0) [cytosol] | several | - | - | -
L-histidine transport via ABC system | ATP [cytosol] + H2O [cytosol] + L-Histidine [extracellular space] → ADP [cytosol] + H+ [cytosol] + L-Histidine [cytosol] + Phosphate [cytosol] | several | 3.6.3.21 | - | -
L-isoleucine transport via ABC system | ATP [cytosol] + H2O [cytosol] + L-Isoleucine [extracellular space] → ADP [cytosol] + H+ [cytosol] + L-Isoleucine [cytosol] + Phosphate [cytosol] | several | - | WP_004838209.1 and WP_004838210.1 and WP_004838212.1 and WP_019118117.1 and WP_019118118.1 | -
L isoleucine reversible transport via proton symport | H+ [extracellular space] + L-Isoleucine [extracellular space] ⇌ H+ [cytosol] + L-Isoleucine [cytosol] | several | - | WP_019117518.1 | -
L-leucine transport via ABC system | ATP [cytosol] + H2O [cytosol] + L-Leucine [extracellular space] → ADP [cytosol] + H+ [cytosol] + L-Leucine [cytosol] + Phosphate [cytosol] | several | - | WP_004838209.1 and WP_004838210.1 and WP_004838212.1 and WP_019118117.1 and WP_019118118.1 | -
L leucine reversible transport via proton symport | H+ [extracellular space] + L-Leucine [extracellular space] ⇌ H+ [cytosol] + L-Leucine [cytosol] | several | - | WP_019117518.1 | -
Malate HNa lactate antiporter | L-Lactate [cytosol] + Sodium [cytosol] + 2 H+ [extracellular space] + L-Malate [extracellular space] → 2 H+ [cytosol] + L-Malate [cytosol] + L-Lactate [extracellular space] + Sodium [extracellular space] | several | - | WP_019117512.1 | -
L malate reversible transport via proton symport | H+ [extracellular space] + L-Malate [extracellular space] ⇌ H+ [cytosol] + L-Malate [cytosol] | several | - | WP_019118332.1 | -
Maltose transport via ABC system | ATP [cytosol] + H2O [cytosol] + Maltose [extracellular space] → ADP [cytosol] + H+ [cytosol] + Maltose [cytosol] + Phosphate [cytosol] | several | 3.6.3.19 | - | -
D-mannose transport via PEP:Pyr PTS | Phosphoenolpyruvate [cytosol] + D-Mannose [extracellular space] → D-Mannose 6-phosphate [cytosol] + Pyruvate [cytosol] | several | - | WP_004838740.1 and WP_004839902.1 and WP_019117729.1 and WP_019118885.1 and WP_019118886.1 | -
L-methionine transport via ABC system | ATP [cytosol] + H2O [cytosol] + L-Methionine [extracellular space] → ADP [cytosol] + H+ [cytosol] + L-Methionine [cytosol] + Phosphate [cytosol] | several | - | WP_019117625.1 and WP_019118276.1 and WP_019118277.1 | -
Magnesium transport in/out via permease (no H+) | Magnesium [extracellular space] → Magnesium [cytosol] | several | - | WP_004839297.1 or WP_019118890.1 | -
Manganese transport via ABC system | ATP [cytosol] + H2O [cytosol] + Mn2+ [extracellular space] → ADP [cytosol] + H+ [cytosol] + Mn2+ [cytosol] + Phosphate [cytosol] | several | 3.6.3.35 | WP_019118071.1 | -
Nitrate transport in via proton symport | H+ [extracellular space] + Nitrate [extracellular space] → H+ [cytosol] + Nitrate [cytosol] | several | - | - | -
Octadecanoate transport via proton symport | H+ [periplasm] + Octadecanoate (n-C18:0) [periplasm] → H+ [cytosol] + Octadecanoate (n-C18:0) [cytosol] | several | - | - | -
Octadecenoate transport via proton symport | H+ [periplasm] + Octadecenoate (n-C18:1) [periplasm] → H+ [cytosol] + Octadecenoate (n-C18:1) [cytosol] | several | - | - | -
Phosphate transport via ABC system | ATP [cytosol] + H2O [cytosol] + Phosphate [extracellular space] → ADP [cytosol] + H+ [cytosol] + 2 Phosphate [cytosol] | several | 3.6.3.27 | WP_019118088.1 | -
Phosphate transport in/out via three Na+ symporter | 3 Sodium [extracellular space] + Phosphate [extracellular space] → 3 Sodium [cytosol] + Phosphate [cytosol] | several | - | WP_019118443.1 | -
Riboflavin transport in via proton symport | H+ [extracellular space] + Riboflavin [extracellular space] → H+ [cytosol] + Riboflavin [cytosol] | several | - | WP_004839492.1 | -
SKMt2 | H+ [extracellular space] + Shikimate [extracellular space] ⇌ H+ [cytosol] + Shikimate [cytosol] | several | - | - | -
Spermidine transport via ABC system | ATP [cytosol] + H2O [cytosol] + Spermidine [extracellular space] → ADP [cytosol] + H+ [cytosol] + Phosphate [cytosol] + Spermidine [cytosol] | several | 3.6.3.31 | WP_019118659.1 and WP_019118661.1 and WP_026074081.1 and WP_051008251.1 | -
Sulfur diffusion | Sulfur [extracellular space] ⇌ Sulfur [cytosol] | several | - | none (spontaneous) | -
Sucrose transport via PEP:Pyr PTS | Phosphoenolpyruvate [cytosol] + Sucrose [extracellular space] → Pyruvate [cytosol] + Sucrose 6-phosphate [cytosol] | several | - | WP_004838740.1 and WP_019117729.1 and WP_019118837.1 | -
Sulfate transport via ABC system | ATP [cytosol] + H2O [cytosol] + Sulfate [extracellular space] → ADP [cytosol] + H+ [cytosol] + Phosphate [cytosol] + Sulfate [cytosol] | several | 3.6.3.25 | - | -
L tryptophan reversible transport via proton symport | H+ [extracellular space] + L-Tryptophan [extracellular space] ⇌ H+ [cytosol] + L-Tryptophan [cytosol] | several | - | WP_019118212.1 | -
Tetradecanoate transport via proton symport | H+ [periplasm] + Tetradecanoate (n-C14:0) [periplasm] → H+ [cytosol] + Tetradecanoate (n-C14:0) [cytosol] | several | - | - | -
Uracil transport in via proton symport | H+ [extracellular space] + Uracil [extracellular space] → H+ [cytosol] + Uracil [cytosol] | several | - | WP_019117561.1 | -
Urate permease | H+ [extracellular space] + Urate [extracellular space] ⇌ H+ [cytosol] + Urate [cytosol] | several | - | - | -
L-valine transport via ABC system | ATP [cytosol] + H2O [cytosol] + L-Valine [extracellular space] → ADP [cytosol] + H+ [cytosol] + Phosphate [cytosol] + L-Valine [cytosol] | several | - | WP_004838209.1 and WP_004838210.1 and WP_004838212.1 and WP_019118117.1 and WP_019118118.1 | -
L valine reversible transport via proton symport | H+ [extracellular space] + L-Valine [extracellular space] ⇌ H+ [cytosol] + L-Valine [cytosol] | several | - | WP_019117518.1 | -
Xanthine transport in via proton symport | H+ [extracellular space] + Xanthine [extracellular space] → H+ [cytosol] + Xanthine [cytosol] | several | - | WP_019118637.1 or WP_026074079.1 | -
Zinc transport via ABC system | ATP [cytosol] + H2O [cytosol] + Zinc [extracellular space] → ADP [cytosol] + H+ [cytosol] + Phosphate [cytosol] + Zinc [cytosol] | several | 3.6.3.5 | WP_019118071.1 | -
Cobalt transport via ABC system | ATP [cytosol] + H2O [cytosol] + Co2+ [extracellular space] → ADP [cytosol] + Co2+ [cytosol] + H+ [cytosol] + Phosphate [cytosol] | several | - | WP_019118098.1 and WP_019118099.1 and WP_019118100.1 | -
Cobalt (Co+2) transport via diffusion (extracellular to cytoplasm) | Co2+ [cytosol] ⇌ Co2+ [extracellular space] | several | - | WP_019118890.1 | -
Copper transport via ABC system | ATP [cytosol] + H2O [cytosol] + Cu2+ [extracellular space] → ADP [cytosol] + Cu2+ [cytosol] + H+ [cytosol] + Phosphate [cytosol] | several | 3.6.3.4 | - | -
Copper export via ATPase | ATP [cytosol] + Cu2+ [cytosol] + H2O [cytosol] → ADP [cytosol] + H+ [cytosol] + Phosphate [cytosol] + Cu2+ [extracellular space] | several | 3.6.3.4 | WP_019118921.1 | -
D-ribose transport via ABC system | ATP [cytosol] + H2O [cytosol] + D-Ribose [extracellular space] → ADP [cytosol] + H+ [cytosol] + Phosphate [cytosol] + D-Ribose [cytosol] | several | 3.6.3.17 | WP_004839714.1 and WP_004839717.1 and WP_004839719.1 and WP_019119001.1 | -
D ribose transport out via ABC system | ATP [cytosol] + H2O [cytosol] + D-Ribose [cytosol] → ADP [cytosol] + H+ [cytosol] + Phosphate [cytosol] + D-Ribose [extracellular space] | several | - | WP_004839714.1 and WP_004839717.1 and WP_004839719.1 and WP_019119001.1 | -

Genes: WP_004838209.1, WP_004838210.1, WP_004838212.1, WP_019118117.1, WP_019118118.1, WP_026074047.1, WP_019119021.1, WP_019117526.1, WP_019118921.1, WP_019118098.1, WP_019118099.1, WP_019118100.1, WP_019118890.1, WP_019117519.1, WP_019117703.1, WP_019118261.1, WP_019118263.1, WP_019118264.1, WP_019118265.1, WP_019117686.1, WP_019117881.1, WP_019118924.1, WP_019118158.1, WP_019118332.1, WP_004838740.1, WP_004839902.1, WP_019117729.1, WP_019118885.1, WP_019118886.1, WP_019118958.1, WP_019118511.1, WP_019118512.1, WP_019118256.1, WP_019117518.1, WP_019117512.1, WP_019117625.1, WP_019118276.1, WP_019118277.1, WP_004839297.1, WP_019118071.1, WP_019118088.1, WP_019118443.1, WP_004839714.1, WP_004839717.1, WP_004839719.1, WP_019119001.1, WP_004839492.1, WP_019118659.1, WP_019118661.1, WP_026074081.1, WP_051008251.1, WP_019118837.1, WP_019118212.1, WP_019117561.1, WP_019118637.1, WP_026074079.1

Subsystem: Transport